Valine, leucine and isoleucine degradation in Saccharomyces cerevisiae
Subsystem of Saccharomyces cerevisiae-M-839.6428285154686 (SandraCastilloPriego/CarveFungi), a genome-scale metabolic model of Saccharomyces cerevisiae. It holds 6 reactions and 2 genes.
The model file names no subsystems; reactions are grouped by the subsystem or pathway that their identifiers have in BiGG, VMH, KEGG or MetaCyc, so a group may be only a fragment of its pathway.

1. L-Isoleucine:2-oxoglutarate aminotransferase (2.6.1.42) (UF01221_C)
   (S)-3-methyl-2-oxopentanoate + L-glutamate ⇌ 2-oxoglutarate + L-isoleucine zwitterion  (cytosol)
   Genes: NP_012682.1

2. L-Leucine:2-oxoglutarate aminotransferase (2.6.1.6|2.6.1.42|2.6.1.67) (UF01231_C)
   4-methyl-2-oxopentanoate + L-glutamate ⇌ 2-oxoglutarate + L-leucine zwitterion  (cytosol)
   Genes: NP_012682.1

3. L-Isoleucine:2-oxoglutarate aminotransferase (2.6.1.42) (UF01221_M)
   (S)-3-methyl-2-oxopentanoate + L-glutamate ⇌ 2-oxoglutarate + L-isoleucine zwitterion  (mitochondrion)
   Genes: NP_012078.3

4. L-Leucine:2-oxoglutarate aminotransferase (2.6.1.6|2.6.1.42|2.6.1.67) (UF01231_M)
   4-methyl-2-oxopentanoate + L-glutamate ⇌ 2-oxoglutarate + L-leucine zwitterion  (mitochondrion)
   Genes: NP_012078.3

5. L-Valine:2-oxoglutarate aminotransferase (2.6.1.6|2.6.1.42) (UF01230_C)
   3-methyl-2-oxobutanoate + L-glutamate → 2-oxoglutarate + L-valine zwitterion  (cytosol)
   Genes: NP_012682.1

6. L-Valine:2-oxoglutarate aminotransferase (2.6.1.6|2.6.1.42) (UF01230_M)
   3-methyl-2-oxobutanoate + L-glutamate → 2-oxoglutarate + L-valine zwitterion  (mitochondrion)
   Genes: NP_012078.3